One subsystem of 1305849.3 (emmamglass/Bacterial_Pathogens_GENRE_Database), a genome-scale metabolic model of Enterococcus faecium Aus0085: 9 reactions and 11 genes.
The model file names no subsystems; reactions are grouped by the subsystem or pathway that their identifiers have in BiGG, VMH, KEGG or MetaCyc, so a group may be only a fragment of its pathway.
Identifiers like bce:BC2176 are KEGG genes, often of other species, which seem to stand in for this genome's matching genes.

reaction | equation | compartment | EC | gene rule | PMID
Propane-1,3-diol:NAD+ 1-oxidoreductase | Propanal + NADH + H+ ⇌ Optal + NAD | cytosol | 1.1.1.1, 1.1.1.202 | bce:BC2176 | -
ATP:propanoate phosphotransferase | Propionate + ATP ⇌ Propionyl phosphate + ADP | cytosol | 2.7.2.1, 2.7.2.15 | achr:C2U31_11105 or efc:EFAU004_02510 | -
PTAALT-RXN | Phosphate + Propionyl-CoA ⇌ CoA + Propionyl phosphate | cytosol | 2.3.1.-, 2.3.1.222, 2.3.1.8 | efc:EFAU004_00652 | -
Glycerone-Phosphate Phosphate-Lyase (Methylglyoxal-Forming) | Glycerone-phosphate → Phosphate + 2-Oxopropanal | cytosol | 4.2.3.3 | efc:EFAU004_02265 | -
ATP:propanoate adenyltransferase | ATP + Propionate → Propionyladenylate + PPi | cytosol | 6.2.1.1, 6.2.1.17 | llm:llmg_0627 or tsc:TSC_c07440 | -
Propionyladenylate:Coa Propionyltransferase | CoA + Propionyladenylate ⇌ AMP + H+ + Propionyl-CoA | cytosol | 6.2.1.1, 6.2.1.17 | llm:llmg_0627 or tsc:TSC_c07440 | -
2-Oxobutanoate formate lyase | CoA + 2-Oxobutyrate ⇌ Formate + Propionyl-CoA | cytosol | 2.3.1.-, 2.3.1.54 | efc:EFAU004_01169 | -
Propane-1,2-diol:NAD+ oxidoreductase | 1,2-Propanediol + NAD ⇌ L-Lactaldehyde + NADH + H+ | cytosol | 1.1.1.77 | efc:EFAU004_00251 | -
2-Hydroxybutyrate:NAD+ oxidoreductase | 2-Hydroxybutyrate + NAD ⇌ NADH + H+ + 2-Oxobutyrate | cytosol | 1.1.1.27 | efc:EFAU004_00945 or efc:EFAU004_02608 | -

Genes: bce:BC2176, achr:C2U31_11105, efc:EFAU004_02510, efc:EFAU004_02265, llm:llmg_0627, tsc:TSC_c07440, efc:EFAU004_00251, efc:EFAU004_01169, efc:EFAU004_00945, efc:EFAU004_02608, efc:EFAU004_00652

Subsystem: Propanoate metabolism